Path2Models BMID000000140261: Bisphenol degradation
Organism: Syntrophomonas wolfei subsp. wolfei (strain DSM 2245B / Goettingen)
1 reaction and 1 gene.
The model assigns no subsystems; reactions are grouped by the KEGG pathway of their KEGG reaction, so a group may be only a fragment of its pathway. Arrows are two-way because the pipeline did not curate directions.

1. R06891 (MNXR16972_i), EC 1.1.1.-
   H(+) + NADH(2-) + 4'-hydroxyacetophenone <-> 4-(1-hydroxyethyl)phenol + NAD(+)  (intracellular)
   Genes: Swol_1626